The Consensus Genome-Scale Metabolic Model of Yeast (hongzhonglu/digital_cell_course): Fatty acid degradation
Organism: Saccharomyces cerevisiae S288C
32 reactions and 6 genes.

reaction | equation | compartment | EC | gene rule | PMID
r_0103: acetyl-CoA C-acetyltransferase | 2 acetyl-CoA <=> acetoacetyl-CoA + CoA | cytoplasm | 2.3.1.9 | ERG10 | -
r_0104: acetyl-CoA C-acetyltransferase | 2 acetyl-CoA <=> acetoacetyl-CoA + CoA | mitochondrion | 2.3.1.9 | ERG10 | -
r_0120: acyl-CoA oxidase (decanoyl-CoA) | decanoyl-CoA + oxygen => hydrogen peroxide + trans-dec-2-enoyl-CoA | peroxisome | 1.3.3.6 | POX1 | -
r_0122: acyl-CoA oxidase (hexacosanoyl-CoA) | hexacosanoyl-CoA + oxygen => hydrogen peroxide + trans-hexacos-2-enoyl-CoA | peroxisome | 1.3.3.6 | POX1 | -
r_0123: acyl-CoA oxidase (hexadecanoyl-CoA) | oxygen + palmitoyl-CoA => hexadec-2-enoyl-CoA + hydrogen peroxide | peroxisome | 1.3.3.6 | POX1 | -
r_0124: acyl-CoA oxidase (octadecanoyl-CoA) | oxygen + stearoyl-CoA => hydrogen peroxide + trans-octadec-2-enoyl-CoA | peroxisome | 1.3.3.6 | POX1 | -
r_0125: acyl-CoA oxidase (tetradecanoyl-CoA) | myristoyl-CoA + oxygen => hydrogen peroxide + trans-tetradec-2-enoyl-CoA | peroxisome | 1.3.3.6 | POX1 | -
r_2250: 2-enoyl-CoA hydratase (3-hydroxytetradecanoyl-CoA) | H2O + trans-tetradec-2-enoyl-CoA => (S)-3-hydroxytetradecanoyl-CoA | peroxisome | 1.1.1.n12, 4.2.1.119 | FOX2 | 12697341
r_0057: 3-hydroxyacyl-CoA dehydrogenase (3-oxotetradecanoyl-CoA) | (S)-3-hydroxytetradecanoyl-CoA + NAD => 3-oxotetradecanoyl-CoA + H+ + NADH | peroxisome | 1.1.1.n12, 4.2.1.119 | FOX2 | -
r_0105: acetyl-CoA C-acyltransferase (lauroyl-CoA) | 3-oxotetradecanoyl-CoA + CoA => acetyl-CoA + lauroyl-CoA | peroxisome | 2.3.1.16 | POT1 | -
r_0121: acyl-CoA oxidase (dodecanoyl-CoA) | lauroyl-CoA + oxygen => hydrogen peroxide + trans-dodec-2-enoyl-CoA | peroxisome | 1.3.3.6 | POX1 | -
r_2236: acyl-CoA oxidase (butanoyl-CoA) | oxygen + butanoyl-CoA => hydrogen peroxide + but-2-enoyl-CoA | peroxisome | 1.3.3.6 | POX1 | 12697341
r_2237: acyl-CoA oxidase (hexanoyl-CoA) | oxygen + hexanoyl-CoA => hydrogen peroxide + trans-hex-2-enoyl-CoA | peroxisome | 1.3.3.6 | POX1 | 12697341
r_2238: acyl-CoA oxidase (octanoyl-CoA) | octanoyl-CoA + oxygen => hydrogen peroxide + trans-oct-2-enoyl-CoA | peroxisome | 1.3.3.6 | POX1 | 12697341
r_2239: acyl-CoA oxidase (icosanoyl-CoA) | oxygen + icosanoyl-CoA => hydrogen peroxide + trans-icos-2-enoyl-CoA | peroxisome | 1.3.3.6 | POX1 | 12697341
r_2240: acyl-CoA oxidase (docosanoyl-CoA) | oxygen + docosanoyl-CoA => hydrogen peroxide + trans-docos-2-enoyl-CoA | peroxisome | 1.3.3.6 | POX1 | 12697341
r_2241: acyl-CoA oxidase (tetracosanoyl-CoA) | oxygen + tetracosanoyl-CoA => hydrogen peroxide + trans-tetracos-2-enoyl-CoA | peroxisome | 1.3.3.6 | POX1 | 12697341
r_2242: acyl-CoA oxidase (palmitoleoyl-CoA) | 4 H+ + oxygen + palmitoleoyl-CoA(4-) => hydrogen peroxide + trans-2,cis-9-hexadecadienoyl-CoA | peroxisome | 1.3.3.6 | POX1 | 12697341
r_2243: acyl-CoA oxidase (cis-tetradec-7-enoyl-CoA) | oxygen + cis-tetradec-7-enoyl-CoA => hydrogen peroxide + trans-2,cis-7-tetradecadienoyl-CoA | peroxisome | 1.3.3.6 | POX1 | 12697341
r_2244: acyl-CoA oxidase (cis-dodec-5-enoyl-CoA) | oxygen + cis-dodec-5-enoyl-CoA => hydrogen peroxide + trans-2,cis-5-dodecadienoyl-CoA | peroxisome | 1.3.3.6 | POX1 | 12697341
r_2245: acyl-CoA oxidase (oleoyl-CoA) | oleoyl-CoA + oxygen => hydrogen peroxide + trans-2,cis-9-octadecadienoyl-CoA | peroxisome | 1.3.3.6 | POX1 | 12697341
r_2263: 2-enoyl-CoA hydratase (3-hydroxy-cis-octadec-9-enoyl-CoA) | 4 H+ + H2O + trans-2,cis-9-octadecadienoyl-CoA => (R)-3-hydroxy-cis-octadec-9-enoyl-CoA | peroxisome | 1.1.1.n12, 4.2.1.119 | FOX2 | 12697341
r_2280: 3-hydroxyacyl-CoA dehydrogenase (3-oxo-cis-octadec-9-enoyl-CoA) | NAD + (R)-3-hydroxy-cis-octadec-9-enoyl-CoA => H+ + NADH + 3-oxo-cis-octadec-9-enoyl-CoA | peroxisome | 1.1.1.n12, 4.2.1.119 | FOX2 | 12697341
r_2292: acetyl-CoA C-acyltransferase (cis-hexadec-7-enoyl-CoA) | CoA + 3-oxo-cis-octadec-9-enoyl-CoA => acetyl-CoA + cis-hexadec-7-enoyl-CoA | peroxisome | 2.3.1.16 | POT1 | 12697341
r_2246: acyl-CoA oxidase (cis-hexadec-7-enoyl-CoA) | oxygen + cis-hexadec-7-enoyl-CoA => hydrogen peroxide + trans-2,cis-7-hexadecadienoyl-CoA | peroxisome | 1.3.3.6 | POX1 | 12697341
r_2264: 2-enoyl-CoA hydratase (3-hydroxy-cis-hexadec-7-enoyl-CoA) | H2O + trans-2,cis-7-hexadecadienoyl-CoA => (R)-3-hydroxy-cis-hexadec-7-enoyl-CoA | peroxisome | 1.1.1.n12, 4.2.1.119 | FOX2 | 12697341
r_2281: 3-hydroxyacyl-CoA dehydrogenase (3-oxo-cis-hexadec-7-enoyl-CoA) | NAD + (R)-3-hydroxy-cis-hexadec-7-enoyl-CoA => H+ + NADH + 3-oxo-cis-hexadec-7-enoyl-CoA | peroxisome | 1.1.1.n12, 4.2.1.119 | FOX2 | 12697341
r_2293: acetyl-CoA C-acyltransferase (cis-tetradec-5-enoyl-CoA) | CoA + 3-oxo-cis-hexadec-7-enoyl-CoA => acetyl-CoA + cis-tetradec-5-enoyl-CoA | peroxisome | 2.3.1.16 | POT1 | 12697341
r_2247: acyl-CoA oxidase (cis-tetradec-5-enoyl-CoA) | oxygen + cis-tetradec-5-enoyl-CoA => hydrogen peroxide + trans-2,cis-5-tetradecadienoyl-CoA | peroxisome | 1.3.3.6 | POX1 | 12697341
r_2299: delta3,delta2-enoyl-CoA isomerase (trans-2,cis-5-tetradecadienoyl-CoA) | trans-2,cis-5-tetradecadienoyl-CoA => trans-3,cis-5-tetradecadienoyl-CoA | peroxisome | 5.3.3.8 | ECI1 | 12697341
r_2302: delta(3,5)-delta(2,4)-dienoyl-CoA isomerase (trans-3,cis-5-tetradecadienoyl-CoA) | trans-3,cis-5-tetradecadienoyl-CoA => trans-2,trans-4-tetradecadienoyl-CoA | peroxisome | 5.3.3.- | DCI1 | 12697341
r_2300: delta3,delta2-enoyl-CoA isomerase (trans-tetradec-3-enoyl-CoA) | trans-tetradec-3-enoyl-CoA => 4 H+ + trans-tetradec-2-enoyl-CoA | peroxisome | 5.3.3.8 | ECI1 | 12697341

Genes: FOX2, ERG10, POT1, POX1, ECI1, DCI1